Cyclic nucleotide metabolism in Saccharomyces cerevisiae S288C
Subsystem of The Consensus Genome-Scale Metabolic Model of Yeast (cumbof/muODE), a genome-scale metabolic model of Saccharomyces cerevisiae S288C. It holds 3 reactions and 1 gene.

- 2',3'-cyclic AMP + H2O → adenosine 2'-phosphate + H+ in the cytoplasm. ADP-ribose 2,3-cyclic phosphodiesterase (EC 3.1.4.37), encoded by CPD1. PMID 10734185. model.S(601,134) curated (PR #222)
- H2O + 2',3'-cyclic UMP → H+ + uridine 2'-phosphate in the cytoplasm. cyclic phosphodiesterase (EC 3.1.4.37), encoded by CPD1. added after the Biolog update (PR #149); rhea:37239;2',3'-cyclic UMP_P Source
- H2O + 2',3'-cyclic CMP → H+ + cytidine 2'-phosphate in the cytoplasm. cyclic phosphodiesterase (EC 3.1.4.37), encoded by CPD1. added after the Biolog update (PR #149); rhea:41956;cytidine 2'-phosphate_P Source